De Novo Triacylglycerol Biosynthesis TG(20:0/20:3(8Z,11Z,14Z)/22:6(4Z,7Z,10Z,13Z,16Z,19Z)) (SMP0091528, PW092549)

Organism: Rattus norvegicus
Category: Metabolic

Summary
A triglyceride (TG, triacylglycerol, TAG, or triacylglyceride) is an ester derived from glycerol and three fatty acids. Triglycerides are the main constituents of body fat in humans and other animals, as well as vegetable fat. They are also present in the blood to enable the bidirectional transference of adipose fat and blood glucose from the liver, and are a major component of human skin oils (Wikipedia). De novo biosynthesis of triglycerides is also known as the phosphatidic acid pathway, and it is mainly associated with the liver and adipose tissue. All membrane-localized enzymes are coloured dark green in the image. First, dihydroxyacetone phosphate (or glycerone phosphate) from glycolysis is used by the cytosolic enzyme glycerol-3-phosphate dehydrogenase [NAD(+)] to synthesize sn-glycerol 3-phosphate. Second, the mitochondrial outer membrane enzyme glycerol-3-phosphate acyltransferase esterifies an acyl-group to the sn-1 position of sn-glycerol 3-phosphate to form 1-acyl-sn-glycerol 3-phosphate (lysophosphatidic acid or LPA). The next three steps are localized to the endoplasmic reticulum membrane. The enzyme 1-acyl-sn-glycerol-3-phosphate acyltransferase converts LPA into phosphatidic acid (1,2-diacyl-sn-glycerol 3-phosphate) by esterifying an acyl-group to the sn-2 position of the glycerol backbone. Next, magnesium-dependent phosphatidate phosphatase catalyzes the conversion of phosphatidic acid into diacylglycerol. Last, the enzyme diacylglycerol O-acyltransferase synthesizes triacylglycerol from diacylglycerol and a fatty acyl-CoA.

Reactions and transport
1. NADH + Dihydroxyacetone phosphate + Hydrogen Ion => NAD + Glycerol 3-phosphate; catalysed by Glycerol-3-phosphate dehydrogenase [NAD(+)], cytoplasmic (Gpd1l)
2. Eicosanoyl-CoA + Glycerol 3-phosphate => Coenzyme A + LPA(20:0/0:0); catalysed by Glycerol-3-phosphate acyltransferase 2, mitochondrial (Gpat2)
3. Transport: LPA(20:0/0:0) [Mitochondrial Outer Membrane] => LPA(20:0/0:0) [Endoplasmic Reticulum Membrane]
4. LPA(20:0/0:0) + Dihomo-gamma-Linolenoyl-CoA => Coenzyme A + PA(20:0/20:3(8Z,11Z,14Z)); catalysed by 1-acylglycerol-3-phosphate O-acyltransferase 1
5. Water + PA(20:0/20:3(8Z,11Z,14Z)) => DG(20:0/20:3(8Z,11Z,14Z)/0:0) + Phosphate; catalysed by Lipin 2
6. DG(20:0/20:3(8Z,11Z,14Z)/0:0) + Docosahexaenoyl-CoA => Coenzyme A + TG(20:0/20:3(8Z,11Z,14Z)/22:6(4Z,7Z,10Z,13Z,16Z,19Z)); catalysed by Diacylglycerol O-acyltransferase (Dgat1)

Linked pathways
Glycolysis via Dihydroxyacetone phosphate

Proteins
Glycerol-3-phosphate dehydrogenase [NAD(+)] (Gpd1l, D3ZAP9); Glycerol-3-phosphate acyltransferase 2, mitochondrial (Gpat2, D3ZI76); 1-acylglycerol-3-phosphate O-acyltransferase 1; Lipin 2; Diacylglycerol O-acyltransferase 1 (Dgat1, Q9ERM3)

Metabolites
Coenzyme A; DG(20:0/20:3(8Z,11Z,14Z)/0:0); Dihomo-gamma-Linolenoyl-CoA; Dihydroxyacetone phosphate; Docosahexaenoyl-CoA; Eicosanoyl-CoA; Glycerol 3-phosphate; Hydrogen Ion; LPA(20:0/0:0); NAD; NADH; PA(20:0/20:3(8Z,11Z,14Z)); Phosphate; TG(20:0/20:3(8Z,11Z,14Z)/22:6(4Z,7Z,10Z,13Z,16Z,19Z)); Water